A KEGG organism pathway
Organism: Listeria monocytogenes serotype 4b LL195 (Prokaryotes > Bacteria > Bacilli > Listeria)
Projected from a reference pathway through KEGG orthologs, so not all of it need apply to this organism.

## Genes
- dfrA (BN389_18990): Dihydrofolate reductase [K00287; EC 1.5.1.3]
- thyA (BN389_19000): Thymidylate synthase [K00560; EC 2.1.1.45]
- glyA (BN389_25010): Serine hydroxymethyltransferase [K00600; EC 2.1.2.1]
- yqgN (BN389_13600): Uncharacterized protein yqgN [K01934; EC 6.3.3.2]

Name of this pathway: Folate transport and metabolism - Listeria monocytogenes serotype 4b LL195
KEGG pathway lmog04981
Class: Organismal Systems > Digestive system
